One subsystem of bin14.mdl (vicru93/Community-scale-metabolic-modelling-in-AD), a genome-scale metabolic model of an organism or community that the file does not name: 15 reactions and 15 genes.
The model file names no subsystems; reactions are grouped by the subsystem or pathway that their identifiers have in BiGG, VMH, KEGG or MetaCyc, so a group may be only a fragment of its pathway.

1. Shikimate:NADP+ 3-oxidoreductase, EC 1.1.1.25, 1.1.1.282
   NADP + Shikimate <-> NADPH + H+ + 3-Dehydroshikimate  (cytosol)
   Genes: Caproiciproducens_faecalis.CDS.1046_mRNA and Caproiciproducens_faecalis.CDS.1046
   Rhea 17739, 17740; KEGG R02413; MetaNetX MNXR104378

2. Phosphoenolpyruvate:D-erythrose-4-phosphate C-(1-carboxyvinyl)transferase (phosphate hydrolysing, 2-carboxy-2-oxoethyl-forming), EC 2.5.1.54, 4.1.2.15
   H2O + Phosphoenolpyruvate + D-Erythrose4-phosphate -> Phosphate + DAHP  (cytosol)
   Genes: Caproiciproducens_faecalis.CDS.355 and Caproiciproducens_faecalis.CDS.35_mRNA and Caproiciproducens_faecalis.CDS.2687_mRNA and Caproiciproducens_faecalis.CDS.35 and Caproiciproducens_faecalis.CDS.355_mRNA and Caproiciproducens_faecalis.CDS.2687
   Rhea 14720; KEGG R01826; MetaNetX MNXR97218

3. 2-Dehydro-3-deoxy-D-arabino-heptonate 7-phosphate phosphate-lyase (cyclyzing), EC 4.2.3.4
   DAHP -> Phosphate + 5-Dehydroquinate  (cytosol)
   Genes: Caproiciproducens_faecalis.CDS.357 and Caproiciproducens_faecalis.CDS.357_mRNA
   Rhea 21971, 21969; KEGG R03083; MetaNetX MNXR97447

4. 3-Dehydroquinate hydro-lyase, EC 4.2.1.10
   5-Dehydroquinate -> H2O + 3-Dehydroshikimate  (cytosol)
   Genes: Caproiciproducens_faecalis.CDS.1206 and Caproiciproducens_faecalis.CDS.1206_mRNA
   Rhea 21099; KEGG R03084; MetaNetX MNXR97449

5. ATP:shikimate 3-phosphotransferase, EC 2.7.1.71
   ATP + Shikimate -> ADP + H+ + 3-phosphoshikimate  (cytosol)
   Rhea 13124; KEGG R02412; MetaNetX MNXR104379

6. Phosphoenolpyruvate:3-phosphoshikimate 5-O-(1-carboxyvinyl)-transferase, EC 2.5.1.19
   Phosphoenolpyruvate + 3-phosphoshikimate <-> Phosphate + 5-O--1-Carboxyvinyl-3-phosphoshikimate  (cytosol)
   Genes: Caproiciproducens_faecalis.CDS.358_mRNA and Caproiciproducens_faecalis.CDS.358
   Rhea 21259; KEGG R03460; MetaNetX MNXR103226

7. 5-O-(1-Carboxyvinyl)-3-phosphoshikimate phosphate-lyase (chorismate-forming), EC 4.2.3.5
   5-O--1-Carboxyvinyl-3-phosphoshikimate -> Phosphate + Chorismate  (cytosol)
   Rhea 21023, 21021; KEGG R01714; MetaNetX MNXR96709

8. Chorismate pyruvatemutase, EC 5.4.99.5
   Chorismate -> Prephenate  (cytosol)
   Rhea 13900; KEGG R01715; MetaNetX MNXR96708

9. Prephenate:NAD+ oxidoreductase(decarboxylating), EC 1.3.1.12
   NAD + Prephenate -> NADH + CO2 + p-hydroxyphenylpyruvate  (cytosol)
   Genes: Caproiciproducens_faecalis.CDS.356 or (Caproiciproducens_faecalis.CDS.358_mRNA and Caproiciproducens_faecalis.CDS.358)
   Rhea 13872, 13870; KEGG R01728; MetaNetX MNXR103121

10. Prephenate:NADP+ oxidoreductase(decarboxylating), EC 1.3.1.13
   NADP + Prephenate -> NADPH + CO2 + p-hydroxyphenylpyruvate  (cytosol)
   Genes: Caproiciproducens_faecalis.CDS.356
   Rhea 21643; KEGG R01730; MetaNetX MNXR103122

11. prephenate hydro-lyase (decarboxylating; phenylpyruvate-forming), EC 4.2.1.51, 4.2.1.91
   H+ + Prephenate -> H2O + CO2 + Phenylpyruvate  (cytosol)
   Rhea 21651; KEGG R01373; MetaNetX MNXR138717, MNXR126086

12. chorismate pyruvate-lyase (amino-accepting; anthranilate-forming), EC 4.1.3.27
   NH3 + Chorismate -> Anthranilate + H2O + Pyruvate + H+  (cytosol)
   KEGG R00985; MetaNetX MNXR95844

13. N-(5-Phospho-D-ribosyl)anthranilate:pyrophosphate phosphoribosyl-transferase, EC 2.4.2.18
   Anthranilate + PRPP -> PPi + H+ + N-5-phosphoribosyl-anthranilate  (cytosol)
   Rhea 11771; KEGG R01073; MetaNetX MNXR95842

14. N-(5-Phospho-beta-D-ribosyl)anthranilate ketol-isomerase, EC 5.3.1.24
   N-5-phosphoribosyl-anthranilate -> 1-(2-carboxyphenylamino)-1-deoxyribulose 5-phosphate  (cytosol)
   Rhea 21541, 21543; KEGG R03509; MetaNetX MNXR103156

15. 1-(2-Carboxyphenylamino)-1-deoxy-D-ribulose-5-phosphate carboxy-lyase(cyclizing), EC 4.1.1.48
   H+ + 1-(2-carboxyphenylamino)-1-deoxyribulose 5-phosphate -> Indoleglycerol phosphate + H2O + CO2  (cytosol)
   Rhea 23477, 23479; KEGG R03508; MetaNetX MNXR100814

Subsystem: Phenylalanine, tyrosine and tryptophan biosynthesis